One subsystem of AAA024D14Balanced (celawson87/reverseEcology), a genome-scale metabolic model of an organism or community that the file does not name: 3 reactions and 1 gene.

- H+ + L-Phenylalanine => Phenethylamine + CO2 in the cytoplasm. L-Phenylalanine carboxy-lyase (EC 4.1.1.28, 4.1.1.53), encoded by kb|g.236155.CDS.718.
- H+ + L-Tyrosine => CO2 + Tyramine in the cytoplasm. L-Tyrosine carboxy-lyase (EC 4.1.1.25, 4.1.1.28), encoded by kb|g.236155.CDS.718.
- H+ + L-Tryptophan => CO2 + Tryptamine in the cytoplasm. L-Tryptophan decarboxy-lyase (EC 4.1.1.28), encoded by kb|g.236155.CDS.718.

Subsystem: Auxin biosynthesis|Aromatic amino acid degradation